# Riboflavin metabolism - Enterobacter sp. AN-K1
KEGG pathway enk00740
Organism: Enterobacter sp. AN-K1 (Prokaryotes > Bacteria > Enterobacteria > Enterobacter)
Genes are placed on KEGG's reference pathway by orthology. The organism may not use every step.
Class: Metabolism > Metabolism of cofactors and vitamins

Riboflavin biosynthesis, plants and bacteria, GTP => riboflavin/FMN/FAD (module M00125, complete in this genome):
Step 1: GTP => 2,5-Diamino-6-(5-phospho-D-ribosylamino)pyrimidin-4(3H)-one. GTP + 4 H2O <=> Formate + 2,5-Diamino-6-(5-phospho-D-ribosylamino)pyrimidin-4(3H)-one + 2 Orthophosphate (R00425, EC 3.5.4.25). Catalysed by GTP cyclohydrolase II: ribA (LOC22_00340).
Step 2: 2,5-Diamino-6-(5-phospho-D-ribosylamino)pyrimidin-4(3H)-one => 5-Amino-6-(5'-phosphoribosylamino)uracil. 2,5-Diamino-6-(5-phospho-D-ribosylamino)pyrimidin-4(3H)-one + H2O <=> 5-Amino-6-(5'-phosphoribosylamino)uracil + Ammonia (R03459, EC 3.5.4.26). Catalysed by diaminohydroxyphosphoribosylaminopyrimidine deaminase / 5-amino-6-(5-phosphoribosylamino)uracil reductase: ribD (LOC22_15625).
Step 3: 5-Amino-6-(5'-phosphoribosylamino)uracil => 5-Amino-6-(5'-phospho-D-ribitylamino)uracil. 5-Amino-6-(5'-phospho-D-ribitylamino)uracil + NADP+ <=> 5-Amino-6-(5'-phosphoribosylamino)uracil + NADPH + H+ (R03458, EC 1.1.1.193). Catalysed by diaminohydroxyphosphoribosylaminopyrimidine deaminase / 5-amino-6-(5-phosphoribosylamino)uracil reductase: ribD.
Step 4: 5-Amino-6-(5'-phospho-D-ribitylamino)uracil => 5-Amino-6-(1-D-ribitylamino)uracil. 5-Amino-6-(5'-phospho-D-ribitylamino)uracil + H2O <=> 5-Amino-6-(1-D-ribitylamino)uracil + Orthophosphate (R07280, EC 3.1.3.104). Catalysed by FMN hydrolase / 5-amino-6-(5-phospho-D-ribitylamino)uracil phosphatase: LOC22_17815; FMN hydrolase / 5-amino-6-(5-phospho-D-ribitylamino)uracil phosphatase: yigB (LOC22_11780).
Step 5: New starting compound: D-Ribulose 5-phosphate => L-3,4-Dihydroxybutan-2-one 4-phosphate. D-Ribulose 5-phosphate <=> L-3,4-Dihydroxybutan-2-one 4-phosphate + Formate (R07281, EC 4.1.99.12). Catalysed by 3,4-dihydroxy 2-butanone 4-phosphate synthase: ribB (LOC22_07345).
Step 6: 5-Amino-6-(1-D-ribitylamino)uracil + L-3,4-Dihydroxybutan-2-one 4-phosphate => 6,7-Dimethyl-8-(D-ribityl)lumazine. 5-Amino-6-(1-D-ribitylamino)uracil + L-3,4-Dihydroxybutan-2-one 4-phosphate <=> 6,7-Dimethyl-8-(D-ribityl)lumazine + 2 H2O + Orthophosphate (R04457, EC 2.5.1.78). Catalysed by 6,7-dimethyl-8-ribityllumazine synthase: ribE (LOC22_15630).
Step 7: 6,7-Dimethyl-8-(D-ribityl)lumazine => Riboflavin. 2 6,7-Dimethyl-8-(D-ribityl)lumazine <=> Riboflavin + 5-Amino-6-(1-D-ribitylamino)uracil (R00066, EC 2.5.1.9). Catalysed by riboflavin synthase: LOC22_19930.
Step 8: Riboflavin => FMN. ATP + Riboflavin <=> ADP + FMN (R00549, EC 2.7.1.26). Catalysed by riboflavin kinase / FMN adenylyltransferase: ribF (LOC22_14165).
Step 9: FMN => FAD. ATP + FMN <=> Diphosphate + FAD (R00161, EC 2.7.7.2). Catalysed by riboflavin kinase / FMN adenylyltransferase: ribF.

Further reactions:
* FMN => Riboflavin. FMN + H2O <=> Riboflavin + Orthophosphate (R00548, EC 3.1.3.102, 3.1.3.2). Catalysed by acid phosphatase (class B): aphA (LOC22_12410); FMN hydrolase / 5-amino-6-(5-phospho-D-ribitylamino)uracil phosphatase: LOC22_17815; FMN hydrolase / 5-amino-6-(5-phospho-D-ribitylamino)uracil phosphatase: yigB.
* Riboflavin => Reduced riboflavin. Reduced riboflavin + NADP+ <=> Riboflavin + NADPH + H+ (R05707, EC 1.5.1.41). Catalysed by NAD(P)H-flavin reductase: fre (LOC22_11915).
* FMN => Reduced FMN. Reduced FMN + NAD+ <=> FMN + NADH + H+ (R05705, EC 1.5.1.36, 1.5.1.41). Catalysed by flavin reductase (NADH): LOC22_13765; NAD(P)H-flavin reductase: fre.
* Dimethylallyl phosphate + Reduced FMN => Prenylated FMNH2. Dimethylallyl phosphate + Reduced FMN <=> Prenylated FMNH2 + Orthophosphate (R11225, EC 2.5.1.129). Catalysed by flavin prenyltransferase: LOC22_03635, LOC22_05930.
* FMN => Reduced FMN. Reduced FMN + NADP+ <=> FMN + NADPH + H+ (R05706, EC 1.5.1.38). Catalysed by FMN reductase: ssuE (LOC22_18350).
* Riboflavin => Reduced riboflavin. Reduced riboflavin + NAD+ <=> Riboflavin + NADH + H+ (R09750, EC 1.5.1.36, 1.5.1.41). Catalysed by flavin reductase (NADH): LOC22_13765; NAD(P)H-flavin reductase: fre.
* FAD => FADH2. FADH2 + NAD+ <=> FAD + NADH + H+ (R09748, EC 1.5.1.36). Catalysed by flavin reductase (NADH): LOC22_13765.
* Dimethylallyl diphosphate => Dimethylallyl phosphate. Dimethylallyl diphosphate + H2O <=> Dimethylallyl phosphate + Orthophosphate (R12896, EC 3.6.1.-). Catalysed by ADP-ribose diphosphatase: nudF (LOC22_07295), LOC22_21290.
* Prenol => Dimethylallyl phosphate. Prenol + ATP <=> Dimethylallyl phosphate + ADP (R12897, EC 2.7.1.-). Catalysed by hydroxyethylthiazole kinase: thiM (LOC22_02855).

Modules complete in this genome:
* Riboflavin biosynthesis, plants and bacteria, GTP => riboflavin/FMN/FAD (M00125)
